488.146 (emmamglass/reconstructor): Aminobenzoate degradation
Organism: Neisseria mucosa
4 reactions and 6 genes.
The model file names no subsystems; reactions are grouped by the subsystem or pathway that their identifiers have in BiGG, VMH, KEGG or MetaCyc, so a group may be only a fragment of its pathway.
The model names genes by KEGG entries, such as nfv:FAH67_08435. These are probably homologs, not this organism's own genes.

1. 4-Hydroxybenzoate Carboxy-Lyase (Phenol-Forming), EC 4.1.1.61
   4-Hydroxybenzoate + H+ -> Phenol + CO2  (cytosol)
   Genes: nfv:FAH67_08435

2. vanillin:NAD oxidoreductase, EC 1.2.1.67
   Vanillin + H2O + NAD <-> Vanillate + NADH + 2 H+  (cytosol)
   Genes: phr:C6569_00880

3. Acylamide aminohydrolase, EC 3.5.1.4
   Benzamide + H2O -> Benzoate + NH3  (cytosol)
   Genes: nfv:FAH67_07935 or lagg:B0E33_10030 or vei:Veis_0353

4. Nitrile aminohydrolase, EC 3.5.5.1
   Cyanobenzene + 2 H2O <-> NH3 + Benzoate  (cytosol)
   Genes: pse:NH8B_1273

Genes: nfv:FAH67_08435, phr:C6569_00880, nfv:FAH67_07935, lagg:B0E33_10030, vei:Veis_0353, pse:NH8B_1273